EMBL GEMs Bacillus atrophaeus SRCM101359: Tyrosine metabolism
Organism: Bacillus atrophaeus SRCM101359
3 reactions and 1 gene.
The model file names no subsystems; reactions are grouped by the subsystem or pathway that their identifiers have in BiGG, VMH, KEGG or MetaCyc, so a group may be only a fragment of its pathway.

- H2O + NAD+ + 2-Hydroxy-5-carboxymethylmuconate-Semialdehyde => 2 H+ + NADH + 5-Carboxymethyl-2-hydroxymuconate in the cytosol. 4 carboxy 2 hydroxymuconate 6 semialdehyde dehydrogenase (EC 1.2.1.60), no gene assigned.
- 5-Carboxymethyl-2-hydroxymuconate => 5-Carboxy-2-oxohept-3-enedioate in the cytosol. 5 carboxymethyl 2 hydroxymuconate delta isomerase (EC 5.3.3.10), no gene assigned.
- 2-Hydroxyhepta-2-4-dienedioate <=> 2-Oxohept-3-ene-1,7-dioate in the cytosol. 2-hydroxyhepta-2,4-diene-1,7-dioate isomerase, encoded by WP_088116889.1.